Metabolism of xenobiotics by cytochrome P450 in Listeria monocytogenes serotype 1/2a str. 08-6997
Subsystem of 1196184.3 (emmamglass/PATHGENN), a genome-scale metabolic model of Listeria monocytogenes serotype 1/2a str. 08-6997. It holds 21 reactions and 4 genes.
The model file names no subsystems; reactions are grouped by the subsystem or pathway that their identifiers have in BiGG, VMH, KEGG or MetaCyc, so a group may be only a fragment of its pathway.
Identifiers like reh:H16_B1699 are KEGG genes, often of other species, which seem to stand in for this genome's matching genes.

- Chloral hydrate + NADH + H+ <=> Trichloroethanol + H2O + NAD in the cytosol. Trichloroethanol:NAD+ oxidoreductase (EC 1.1.1.1), encoded by reh:H16_B1699 or btw:BF38_4662.
- 2,3-Epoxyaflatoxin B1 + GSH <=> Aflatoxin B1exo-8,9-epoxide-GSH in the cytosol. glutathione-S-transferase (EC 2.5.1.18), encoded by sar:SAR0971.
- 2,2-Dichlorooxirane + GSH <=> 2-(S-Glutathionyl)acetyl chloride + H+ + Cl- in the cytosol. 1,1-Dichloroethylene-Epoxide:Glutathione S-(Chloroepoxyethyl)Transferase [2-(S-Glutathionyl)Acetyl-Chloride-Forming] (EC 2.5.1.18), encoded by sar:SAR0971.
- TCE + GSH <=> DCVG + H+ + Cl- in the cytosol. Trichloroethene:Glutathione S-(1,2-Dichlorovinyl)Transferase (EC 2.5.1.18), encoded by sar:SAR0971.
- GSH + 2-(S-Glutathionyl)acetyl chloride <=> 2-(S-Glutathionyl)acetyl glutathione + H+ + Cl- in the cytosol. 2-(S-Glutathionyl)Acetyl-Chloride:Glutathione 2-(S-Glutathionyl)Acetyltransferase (EC 2.5.1.18), encoded by sar:SAR0971.
- Chloroacetyl chloride + GSH <=> S-(2-Chloroacetyl)glutathione + H+ + Cl- in the cytosol. Chloroacetyl-Chloride:Glutathione S-Chloroacetyltransferase (EC 2.5.1.18), encoded by sar:SAR0971.
- 1-Nitronaphthalene-5,6-oxide + GSH <=> 1-Nitro-5-hydroxy-6-glutathionyl-5,6-dihydronaphthalene in the cytosol. 1-Nitro-5-Hydroxy-6-Glutathionyl-5,6-Dihydronaphthalene Glutathione-Lyase (Epoxide-Forming) (EC 2.5.1.18), encoded by sar:SAR0971.
- 1-Nitronaphthalene-7,8-oxide + GSH <=> 1-Nitro-7-hydroxy-8-glutathionyl-7,8-dihydronaphthalene in the cytosol. 1-Nitro-7-Hydroxy-8-Glutathionyl-7,8-Dihydronaphthalene Glutathione-Lyase (Epoxide-Forming) (EC 2.5.1.18), encoded by sar:SAR0971.
- Bromobenzene-2,3-oxide + GSH <=> 2,3-Dihydro-2-S-glutathionyl-3-hydroxy bromobenzene in the cytosol. 2,3-Dihydro-2-S-Glutathionyl-3-Hydroxy Bromobenzene Glutathione-Lyase (Epoxide-Forming) (EC 2.5.1.18), encoded by sar:SAR0971.
- Benzo[a]pyrene-cis-7,8-dihydrodiol + GSH <=> 7,8-Dihydro-7-hydroxy-8-S-glutathionyl-benzo[a]pyrene + H2O in the cytosol. 7,8-dihydro-7-hydroxy-8-S-glutathionyl-benzo[a]pyrene hydrolase (EC 2.5.1.18), encoded by sar:SAR0971.
- (1S,2R)-Naphthalene epoxide + GSH <=> (1S)-Hydroxy-(2S)-glutathionyl-1,2-dihydronaphthalene in the cytosol. (1S)-Hydroxy-(2S)-Glutathionyl-1,2-Dihydronaphthalene Glutathione-Lyase (Epoxide-Forming) (EC 2.5.1.18), encoded by sar:SAR0971.
- 2,2-Dichloroacetaldehyde + GSH <=> S-(2,2-Dichloro-1-hydroxy)ethyl glutathione in the cytosol. S-(2,2-Dichloro-1-Hydroxy)Ethyl-Glutathione 2,2-Dichloroacetaldehyde-Lyase (Glutathione-Forming) (EC 2.5.1.18), encoded by sar:SAR0971.
- Benzo[a]pyrene-4,5-oxide + GSH <=> 4,5-Dihydro-4-hydroxy-5-S-glutathionyl-benzo[a]pyrene in the cytosol. 4,5-Dihydro-4-Hydroxy-5-S-Glutathionyl-Benzo[A]Pyrene Glutathione-Lyase (Epoxide-Forming) (EC 2.5.1.18), encoded by sar:SAR0971.
- 2-Bromoacetaldehyde + GSH <=> HBr + S-(Formylmethyl)glutathione + H+ in the cytosol. 2-Bromoacetaldehyde:Glutathione S-(Formylmethyl)Transferase (EC 2.5.1.18), encoded by sar:SAR0971.
- 1,2-Dibromoethane + GSH <=> Glutathione episulfonium ion + H+ + 2 HBr in the cytosol. 1,2-Dibromoethane:Glutathione Ethylenetransferase (EC 2.5.1.18), encoded by sar:SAR0971.
- GSH + (1S,2R)-Naphthalene epoxide <=> (1R)-Glutathionyl-(2R)-hydroxy-1,2-dihydronaphthalene in the cytosol. (1R)-Glutathionyl-(2R)-Hydroxy-1,2-Dihydronaphthalene Glutathione-Lyase (Epoxide-Forming) (EC 2.5.1.18), encoded by sar:SAR0971.
- Bromobenzene-3,4-oxide + GSH <=> 3,4-Dihydro-3-hydroxy-4-S-glutathionyl bromobenzene in the cytosol. 3,4-Dihydro-3-Hydroxy-4-S-Glutathionyl Bromobenzene Glutathione-Lyase (Epoxide-Forming) (EC 2.5.1.18), encoded by sar:SAR0971.
- GSH + 1-Nitronaphthalene-5,6-oxide <=> 1-Nitro-5-glutathionyl-6-hydroxy-5,6-dihydronaphthalene in the cytosol. 1-Nitro-5-Glutathionyl-6-Hydroxy-5,6-Dihydronaphthalene Glutathione-Lyase (Epoxide-Forming) (EC 2.5.1.18), encoded by sar:SAR0971.
- (1R,2S)-Naphthalene epoxide + GSH <=> (1R)-Hydroxy-(2R)-glutathionyl-1,2-dihydronaphthalene in the cytosol. (1R)-Hydroxy-(2R)-Glutathionyl-1,2-Dihydronaphthalene Glutathione-Lyase (Epoxide-Forming) (EC 2.5.1.18), encoded by sar:SAR0971.
- GSH + 1-Nitronaphthalene-7,8-oxide <=> 1-Nitro-7-glutathionyl-8-hydroxy-7,8-dihydronaphthalene in the cytosol. 1-Nitro-7-Glutathionyl-8-Hydroxy-7,8-Dihydronaphthalene Glutathione-Lyase (Epoxide-Forming) (EC 2.5.1.18), encoded by sar:SAR0971.
- 1,2-Dihydronaphthalene-1,2-diol + NADP => 1,2-Naphthalenediol + NADPH + H+ in the cytosol. 1,2-Dihydronaphthalene-1,2-diol dehydrogenase (EC 1.3.1.20), encoded by ppeo:ABE82_04575.

Genes: reh:H16_B1699, btw:BF38_4662, sar:SAR0971, ppeo:ABE82_04575